target_model_Cluster32_terpene_nrps (kaist-sbml/gem): Nucleotide Salvage Pathway
Organism: an organism or community that the file does not name
99 reactions and 45 genes.

- 2',3'-Cyclic UMP + H2O -> 3'-UMP + H+ in the extracellular. 2',3'-cyclic-nucleotide phosphodiesterase (UMP), encoded by SVEN_RS08075.
- 3'-UMP + H2O -> Phosphate + Uridine in the extracellular. 3'-nucleotidase (UMP), encoded by SVEN_RS08075.
- 2',3'-Cyclic CMP + H2O -> H+ + 3'-cmp in the extracellular. 2',3'-cyclic-nucleotide phosphodiesterase (CMP), encoded by SVEN_RS08075.
- H2O + 3'-cmp -> Phosphate + Cytidine in the extracellular. 3'-nucleotidase (CMP), encoded by SVEN_RS08075.
- 2',3'-Cyclic AMP + H2O -> H+ + 3'-AMP in the extracellular. 2',3'-cyclic-nucleotide phosphodiesterase (AMP), encoded by SVEN_RS08075.
- 3'-AMP + H2O -> Phosphate + Adenosine in the extracellular. 3'-nucleotidase (AMP), encoded by SVEN_RS08075.
- H2O + 2',3'-Cyclic GMP -> H+ + 3'-GMP in the extracellular. 2',3'-cyclic-nucleotide phosphodiesterase (GMP), encoded by SVEN_RS08075.
- H2O + 3'-GMP -> Guanosine + Phosphate in the extracellular. 3'-nucleotidase (GMP), encoded by SVEN_RS08075.
- Adenosine + H+ + H2O -> Inosine + Ammonium in the cytoplasm. Adenosine deaminase (EC 3.5.4.4), encoded by SVEN_RS11440 or SVEN_RS21520 or SVEN_RS26440 or SVEN_RS22680 or SVEN_RS31350 or SVEN_RS11440 or SVEN_RS22680 or SVEN_RS31350.
- Inosine + Phosphate <-> Hypoxanthine + alpha-D-Ribose 1-phosphate in the cytoplasm. purine-nucleoside phosphorylase (Inosine) (EC 2.4.2.1, 2.4.2.15), encoded by SVEN_RS22775.
- NAD+ + H2O + Hypoxanthine -> NADH + Xanthine + H+ in the cytoplasm. hypoxanthine dehydrogenase (EC 1.17.1.4), encoded by (SVEN_RS29530 and SVEN_RS13345 and SVEN_RS29540) or (SVEN_RS33895 and SVEN_RS33900 and SVEN_RS33905) or (SVEN_RS33905 and SVEN_RS33900 and SVEN_RS33895).
- Xanthosine + Phosphate <-> Xanthine + alpha-D-Ribose 1-phosphate in the cytoplasm. purine-nucleoside phosphorylase (Xanthosine) (EC 2.4.2.-, 2.4.2.1), encoded by SVEN_RS22775.
- Adenosine + Phosphate <-> alpha-D-Ribose 1-phosphate + Adenine in the cytoplasm. purine-nucleoside phosphorylase (Adenosine) (EC 2.4.2.1), encoded by SVEN_RS22775.
- Adenine + 5-Phospho-alpha-D-ribose 1-diphosphate -> AMP + Diphosphate in the cytoplasm. adenine phosphoribosyltransferase (EC 2.4.2.7, 2.4.2.8), encoded by SVEN_RS05420.
- Deoxyadenosine + Phosphate <-> Adenine + 2-Deoxy-D-ribose 1-phosphate in the cytoplasm. purine-nucleoside phosphorylase (Deoxyadenosine) (EC 2.4.2.1), encoded by SVEN_RS22775.
- Phosphate + Deoxyuridine <-> Uracil + 2-Deoxy-D-ribose 1-phosphate in the cytoplasm. deoxyuridine phosphorylase (EC 2.4.2.1, 2.4.2.2, 2.4.2.3), encoded by SVEN_RS22630.
- Deoxyguanosine + Phosphate <-> 2-Deoxy-D-ribose 1-phosphate + Guanine in the cytoplasm. purine-nucleoside phosphorylase (Deoxyguanosine) (EC 2.4.2.1, 2.4.2.4), encoded by SVEN_RS22775.
- Phosphate + Deoxyinosine <-> Hypoxanthine + 2-Deoxy-D-ribose 1-phosphate in the cytoplasm. purine-nucleoside phosphorylase (Deoxyinosine) (EC 2.4.2.1, 2.4.2.4), encoded by SVEN_RS22775.
- Phosphate + Thymidine <-> 2-Deoxy-D-ribose 1-phosphate + Thymine in the cytoplasm. thymidine phosphorylase (EC 2.4.2.2, 2.4.2.4), encoded by SVEN_RS22630.
- Hypoxanthine + 5-Phospho-alpha-D-ribose 1-diphosphate -> IMP + Diphosphate in the cytoplasm. hypoxanthine phosphoribosyltransferase (Hypoxanthine) (EC 2.4.2.8), encoded by SVEN_RS16115.
- 5-Phospho-alpha-D-ribose 1-diphosphate + Guanine -> GMP + Diphosphate in the cytoplasm. guanine phosphoribosyltransferase (EC 2.4.2.22, 2.4.2.7, 2.4.2.8), encoded by SVEN_RS16115.
- GMP + ATP -> GDP + ADP in the cytoplasm. guanylate kinase (GMP:ATP, irreversible), encoded by SVEN_RS05245.
- dATP + GMP -> dADP + GDP in the cytoplasm. guanylate kinase (GMP:dATP, irreversible), encoded by SVEN_RS05245.
- dAMP + ATP <-> ADP + dADP in the cytoplasm. deoxyadenylate kinase (EC 2.7.4.11, 2.7.4.13, 2.7.4.3), encoded by SVEN_RS21850.
- dADP + ATP <-> ADP + dATP in the cytoplasm. nucleoside-diphosphate kinase (ATP:dADP) (EC 2.7.4.6), encoded by SVEN_RS11765.
- H2O + dATP -> dAMP + H+ + Diphosphate in the cytoplasm. Nucleoside triphosphate pyrophosphorylase (datp) (EC 3.6.1.19, 3.6.1.9), encoded by SVEN_RS14355.
- Phosphate + Guanosine <-> Guanine + alpha-D-Ribose 1-phosphate in the cytoplasm. purine-nucleoside phosphorylase (Guanosine) (EC 2.4.2.1, 2.4.2.15), encoded by SVEN_RS22775.
- Uracil + 5-Phospho-alpha-D-ribose 1-diphosphate -> Diphosphate + UMP in the cytoplasm. uracil phosphoribosyltransferase (EC 2.4.2.9), encoded by SVEN_RS05290.
- UMP + ATP <-> UDP + ADP in the cytoplasm. UMP kinase (EC 2.7.4.14, 2.7.4.22, 2.7.4.4), encoded by SVEN_RS26330.
- NAD+ + H2O + Xanthine -> Urate + NADH + H+ in the cytoplasm. xanthine dehydrogenase (EC 1.17.1.4), encoded by (SVEN_RS29530 and SVEN_RS13345 and SVEN_RS29540) or (SVEN_RS33900 and SVEN_RS33905).
- ATP + AMP <-> 2 ADP in the cytoplasm. adenylate kinase (EC 2.7.4.3), encoded by SVEN_RS21850.
- GTP + AMP -> ADP + GDP in the cytoplasm. adentylate kinase (GTP, irreversible), encoded by SVEN_RS21850.
- ATP -> cAMP + Diphosphate in the cytoplasm. adenylate cyclase (EC 4.6.1.1), encoded by SVEN_RS22840.
- H2O + cAMP -> H+ + AMP in the cytoplasm. 3',5'-cyclic-nucleotide phosphodiesterase (EC 3.1.4.17, 3.1.4.53), encoded by SVEN_RS31150.
- Adenosine + ATP -> H+ + ADP + AMP in the cytoplasm. adenosine kinase (EC 2.7.1.20, 2.7.1.74), encoded by SVEN_RS08925 or SVEN_RS20240.
- ADPribose + H2O -> 2 H+ + AMP + alpha-D-Ribose 5-phosphate in the cytoplasm. ADPribose diphosphatase (EC 3.6.1.13), encoded by SVEN_RS06900.
- Cytosine + H+ + H2O -> Uracil + Ammonium in the cytoplasm. Cytosine deaminase (EC 3.5.4.1), encoded by SVEN_RS21465.
- Cytidine + H2O + H+ -> Uridine + Ammonium in the cytoplasm. cytidine deaminase (EC 3.5.4.5), encoded by SVEN_RS22625.
- CMP + ATP <-> ADP + CDP in the cytoplasm. cytidylate kinase (CMP) (EC 2.7.4.14, 2.7.4.25), encoded by SVEN_RS06805.
- CDP + ATP <-> CTP + ADP in the cytoplasm. nucleoside-diphosphate kinase (ATP:CDP) (EC 2.7.4.6), encoded by SVEN_RS11765.
- CTP + H+ + H2O -> Ammonium + UTP in the cytoplasm. dCTP deaminase (EC 3.5.4.13), encoded by SVEN_RS17005.
- UDP + ATP <-> UTP + ADP in the cytoplasm. nucleoside-diphosphate kinase (ATP:UDP) (EC 2.7.4.6), encoded by SVEN_RS11765.
- UTP + H2O -> UMP + Diphosphate + H+ in the cytoplasm. Nucleoside triphosphate pyrophosphorylase (utp) (EC 3.6.1.8, 3.6.1.9), encoded by SVEN_RS14355.
- CTP + H2O -> CDP + H+ + Phosphate in the cytoplasm. nucleoside-triphosphatase (CTP) (EC 3.6.1.15, 3.6.1.5), encoded by SVEN_RS29450.
- Reduced thioredoxin + CDP -> Oxidized thioredoxin + dCDP + H2O in the cytoplasm. ribonucleoside-diphosphate reductase (CDP) (EC 1.17.4.1), encoded by (SVEN_RS24200 and SVEN_RS24205 and SVEN_RS27210) or (SVEN_RS34085 and SVEN_RS27210) or SVEN_RS25260 or SVEN_RS18115 or SVEN_RS25260 or SVEN_RS18115.
- dCMP + ATP <-> ADP + dCDP in the cytoplasm. cytidylate kinase (dCMP) (EC 2.7.4.13, 2.7.4.14, 2.7.4.25), encoded by SVEN_RS06805.
- dCDP + ATP <-> dCTP + ADP in the cytoplasm. nucleoside-diphosphate kinase (ATP:dCDP) (EC 2.7.4.6), encoded by SVEN_RS11765.
- dCTP + H+ + H2O -> Ammonium + dUTP in the cytoplasm. dCTP deaminase (EC 3.5.4.13), encoded by SVEN_RS17005.
- dUTP + H2O -> dUMP + H+ + Diphosphate in the cytoplasm. dUTP diphosphatase (EC 3.6.1.-, 3.6.1.23, 3.6.1.9), encoded by SVEN_RS27505.
- dUMP + 5,10-Methylenetetrahydrofolate + Reduced FMN -> FMN + dTMP + 5,6,7,8-Tetrahydrofolate in the cytoplasm. thymidylate synthase (Flavin-dependent) (EC 2.1.1.45), encoded by SVEN_RS26760.
- dTMP + ATP <-> ADP + dTDP in the cytoplasm. dTMP kinase (EC 2.7.4.12, 2.7.4.13, 2.7.4.9), no gene assigned.
- dTDP + ATP <-> ADP + dTTP in the cytoplasm. nucleoside-diphosphate kinase (ATP:dTDP) (EC 2.7.4.6), encoded by SVEN_RS11765.
- dTTP + H2O -> H+ + dTMP + Diphosphate in the cytoplasm. Nucleoside triphosphate pyrophosphorylase (dttp) (EC 3.6.1.19, 3.6.1.9), encoded by SVEN_RS14355.
- ATP + dUDP <-> dUTP + ADP in the cytoplasm. nucleoside-diphosphate kinase (ATP:dUDP) (EC 2.7.4.6), encoded by SVEN_RS11765.
- dCTP + H2O -> H+ + Diphosphate + dCMP in the cytoplasm. Nucleoside triphosphate pyrophosphorylase (dctp) (EC 3.6.1.12, 3.6.1.65, 3.6.1.9), encoded by SVEN_RS14355.
- CDP + 2 mycothiol (reduced) -> mycothiol (oxidized - dimer) + dCDP + H2O in the cytoplasm. ribonucleoside-diphosphate reductase (CDP) (mycothiol), encoded by (SVEN_RS24200 and SVEN_RS24205 and SVEN_RS27210) or SVEN_RS27210.
- CTP + H2O -> CMP + H+ + Diphosphate in the cytoplasm. Nucleoside triphosphate pyrophosphorylase (ctp) (EC 3.6.1.65, 3.6.1.8, 3.6.1.9), encoded by SVEN_RS14355.
- Deoxyadenosine + H+ + H2O -> Deoxyinosine + Ammonium in the cytoplasm. Deoxyadenosine deaminase (EC 3.5.4.4), encoded by SVEN_RS11440 or SVEN_RS21520 or SVEN_RS26440 or SVEN_RS22680 or SVEN_RS31350 or SVEN_RS11440 or SVEN_RS22680 or SVEN_RS31350.
- Deoxycytidine + H+ + H2O -> Deoxyuridine + Ammonium in the cytoplasm. deoxycytidine deaminase (EC 3.5.4.5), encoded by SVEN_RS22625.
- Deoxyuridine + ATP -> dUMP + H+ + ADP in the cytoplasm. deoxyuridine kinase (ATP:Deoxyuridine) (EC 2.7.1.145, 2.7.1.21), encoded by SVEN_RS27400.
- GTP -> 3',5'-Cyclic GMP + Diphosphate in the cytoplasm. guanylate cyclase (EC 4.6.1.1, 4.6.1.2), encoded by SVEN_RS22840.
- 3',5'-Cyclic GMP + H2O -> GMP + H+ in the cytoplasm. 3',5'-cyclic-nucleotide phosphodiesterase (EC 3.1.4.17, 3.1.4.35), encoded by SVEN_RS31150.
- GDP + ATP <-> GTP + ADP in the cytoplasm. nucleoside-diphosphate kinase (ATP:GDP) (EC 2.7.4.6), encoded by SVEN_RS11765.
- Nicotinate D-ribonucleotide + H+ + ATP -> Diphosphate + Deamino-NAD+ in the cytoplasm. nicotinate-nucleotide adenylyltransferase, encoded by SVEN_RS11620.
- Xanthosine 5'-phosphate + H2O -> Xanthosine + Phosphate in the extracellular. 5'-nucleotidase (XMP), encoded by SVEN_RS19395.
- H2O + IMP -> Phosphate + Inosine in the extracellular. 5'-nucleotidase (IMP), encoded by SVEN_RS19395.
- dIMP + H2O -> Deoxyinosine + Phosphate in the extracellular. 5'-nucleotidase (dIMP), encoded by SVEN_RS19395.
- H2O + dUMP -> Phosphate + Deoxyuridine in the extracellular. 5'-nucleotidase (dUMP), encoded by SVEN_RS19395.
- UMP + H2O -> Phosphate + Uridine in the extracellular. 5'-nucleotidase (UMP) (EC 3.1.3.5), encoded by SVEN_RS19395.
- H2O + dCMP -> Deoxycytidine + Phosphate in the extracellular. 5'-nucleotidase (dCMP), encoded by SVEN_RS19395.
- H2O + CMP -> Cytidine + Phosphate in the extracellular. 5'-nucleotidase (CMP) (EC 3.1.3.5, 3.1.3.91), encoded by SVEN_RS19395.
- dTMP + H2O -> Phosphate + Thymidine in the extracellular. 5'-nucleotidase (dTMP), encoded by SVEN_RS19395.
- dAMP + H2O -> Deoxyadenosine + Phosphate in the extracellular. 5'-nucleotidase (dAMP), encoded by SVEN_RS19395.
- AMP + H2O -> Adenosine + Phosphate in the extracellular. 5'-nucleotidase (AMP) (EC 3.1.3.5), encoded by SVEN_RS19395.
- H2O + dGMP -> Phosphate + Deoxyguanosine in the extracellular. 5'-nucleotidase (dGMP), encoded by SVEN_RS19395.
- H2O + GMP -> Phosphate + Guanosine in the extracellular. 5'-nucleotidase (GMP) (EC 3.1.3.5), encoded by SVEN_RS19395.
- ATP + H2O -> Phosphate + ADP + H+ in the cytoplasm. nucleoside-triphosphatase (ATP) (EC 3.6.1.15, 3.6.1.3, 3.6.1.5), encoded by SVEN_RS29450.
- GTP + H2O -> H+ + GDP + Phosphate in the cytoplasm. nucleoside-triphosphatase (GTP) (EC 3.6.1.15, 3.6.1.5, 3.6.5.1), encoded by SVEN_RS29450.
- dITP + H2O -> dIMP + H+ + Diphosphate in the cytoplasm. Nucleoside triphosphate pyrophosphorylase (ditp) (EC 3.6.1.-, 3.6.1.66), encoded by SVEN_RS13080.
- XTP + H2O -> Xanthosine 5'-phosphate + H+ + Diphosphate in the cytoplasm. Nucleoside triphosphate pyrophosphorylase (xtp) (EC 3.6.1.-, 3.6.1.66), encoded by SVEN_RS13080.
- GTP + H2O -> GMP + H+ + Diphosphate in the cytoplasm. Nucleoside triphosphate pyrophosphorylase (gtp) (EC 3.6.1.-, 3.6.1.8, 3.6.1.9), encoded by SVEN_RS14355.
- ATP + H2O -> H+ + AMP + Diphosphate in the cytoplasm. Nucleoside triphosphate pyrophosphorylase (atp) (EC 3.6.1.8, 3.6.1.9), encoded by SVEN_RS14355.
- GTP + H2O -> Guanosine + Inorganic triphosphate in the cytoplasm. Nucleoside triphosphate tripolyhydrolase, encoded by SVEN_RS11110.
- AMP + Inorganic triphosphate -> Diphosphate + ADP in the cytoplasm. adenylate kinase (Inorganic triphosphate, irreversible), encoded by SVEN_RS21850.
- ADP + Reduced thioredoxin -> Oxidized thioredoxin + H2O + dADP in the cytoplasm. ribonucleoside-diphosphate reductase (ADP) (EC 1.17.4.1), encoded by (SVEN_RS24200 and SVEN_RS24205 and SVEN_RS27210) or (SVEN_RS34085 and SVEN_RS27210) or SVEN_RS25260 or SVEN_RS18115 or SVEN_RS25260 or SVEN_RS18115.
- ADP + 2 mycothiol (reduced) -> mycothiol (oxidized - dimer) + dADP + H2O in the cytoplasm. ribonucleoside-diphosphate reductase (ADP) (mycothiol), encoded by (SVEN_RS24200 and SVEN_RS24205 and SVEN_RS27210) or SVEN_RS27210.
- GDP + Reduced thioredoxin -> Oxidized thioredoxin + dGDP + H2O in the cytoplasm. ribonucleoside-diphosphate reductase (GDP) (EC 1.17.4.1), encoded by (SVEN_RS24200 and SVEN_RS24205 and SVEN_RS27210) or (SVEN_RS34085 and SVEN_RS27210) or SVEN_RS25260 or SVEN_RS18115 or SVEN_RS25260 or SVEN_RS18115.
- dGMP + ATP <-> ADP + dGDP in the cytoplasm. deoxyguanylate kinase (dGMP:ATP) (EC 2.7.4.12, 2.7.4.13, 2.7.4.8), encoded by SVEN_RS05245.
- dGDP + ATP <-> dGTP + ADP in the cytoplasm. nucleoside-diphosphate kinase (ATP:dGDP) (EC 2.7.4.6), encoded by SVEN_RS11765.
- H2O + dGTP -> dGMP + Diphosphate + H+ in the cytoplasm. Nucleoside triphosphate pyrophosphorylase (dgtp) (EC 3.6.1.-, 3.6.1.19, 3.6.1.9), encoded by SVEN_RS14355.
- dGTP + H2O -> Deoxyguanosine + Inorganic triphosphate in the cytoplasm. Nucleoside triphosphate tripolyhydrolase (EC 3.1.5.1), encoded by SVEN_RS11110.
- GDP + 2 mycothiol (reduced) -> mycothiol (oxidized - dimer) + dGDP + H2O in the cytoplasm. ribonucleoside-diphosphate reductase (GDP) (mycothiol), encoded by (SVEN_RS24200 and SVEN_RS24205 and SVEN_RS27210) or SVEN_RS27210.
- UDP + Reduced thioredoxin -> Oxidized thioredoxin + H2O + dUDP in the cytoplasm. ribonucleoside-diphosphate reductase (UDP) (EC 1.17.4.1), encoded by (SVEN_RS24200 and SVEN_RS24205 and SVEN_RS27210) or (SVEN_RS34085 and SVEN_RS27210) or SVEN_RS25260 or SVEN_RS18115 or SVEN_RS25260 or SVEN_RS18115.
- 2 mycothiol (reduced) + UDP -> mycothiol (oxidized - dimer) + dUDP + H2O in the cytoplasm. ribonucleoside-diphosphate reductase (UDP) (mycothiol), encoded by (SVEN_RS24200 and SVEN_RS24205 and SVEN_RS27210) or SVEN_RS27210.
- Thymidine + ATP -> ADP + dTMP + H+ in the cytoplasm. thymidine kinase (ATP:thymidine) (EC 2.7.1.145, 2.7.1.21), encoded by SVEN_RS27400.
- ITP + AMP -> IDP + ADP in the cytoplasm. adentylate kinase (ITP, irreversible), encoded by SVEN_RS21850.
- IDP + ATP <-> ADP + ITP in the cytoplasm. nucleoside-diphosphate kinase (ATP:IDP) (EC 2.7.4.6), encoded by SVEN_RS11765.
- ITP + H2O -> IDP + Phosphate + H+ in the cytoplasm. nucleoside-triphosphatase (ITP) (EC 3.6.1, 3.6.1.5), encoded by SVEN_RS29450.
- H2O + ITP -> IMP + H+ + Diphosphate in the cytoplasm. Nucleoside triphosphate pyrophosphorylase (itp) (EC 3.6.1.-, 3.6.1.8, 3.6.1.9), encoded by SVEN_RS13080.